Results_151012_ethanol_0.25_iMM904_NADcorrected_1127_FTHFLm_YPEtoh (tlawrence3/Tasmanian-Devil): Nucleotide Salvage Pathway
Organism: Saccharomyces cerevisiae S288C
32 reactions and 8 genes.
The model file names no subsystems; reactions are grouped by the subsystem or pathway that their identifiers have in BiGG, VMH, KEGG or MetaCyc, so a group may be only a fragment of its pathway.

1. Adenylate kinase, EC 2.7.4.3
   AMP + ATP <=> 2 ADP  (cytosol)
   Genes: ADK1 [YDR226W]

2. Adentylate kinase (GTP), EC 2.7.4.10, 2.7.4.4
   AMP + GTP <=> ADP + GDP  (cytosol)
   Genes: ADK1 [YDR226W]

3. Adentylate kinase (ITP)
   AMP + ITP <=> ADP + IDP  (cytosol)
   Genes: ADK1 [YDR226W]

4. Adenylate cyclase, EC 4.6.1.1
   ATP => cAMP + Diphosphate  (cytosol)
   Genes: CYR1 [YJL005W]

5. 3',5'-cyclic-nucleotide phosphodiesterase, EC 3.1.4.17, 3.1.4.53
   cAMP + H2O => AMP + H  (cytosol)
   Genes: PDE2 [YOR360C] or PDE1 [YGL248W]

6. CMP nucleosidase, EC 3.2.2.10
   CMP + H2O => Cytosine + alpha D Ribose 5 phosphate  (cytosol)

7. Cytidylate kinase (CMP), EC 2.7.4.14, 2.7.4.25
   ATP + CMP <=> ADP + CDP  (cytosol)

8. Cytidylate kinase (dCMP), EC 2.7.4.13, 2.7.4.14, 2.7.4.25
   ATP + dCMP <=> ADP + dCDP  (cytosol)

9. Nucleoside-diphosphate kinase (ATP:dCDP), EC 2.7.4.6
   ATP + dCDP <=> ADP + dCTP  (cytosol)
   Genes: YNK1 [YKL067W]

10. DCTP deaminase, EC 3.5.4.13
   dCTP + H2O + H => dUTP + Ammonium  (cytosol)
   Genes: DCD1 [YHR144C]

11. Nucleoside-diphosphate kinase (ATP:dUDP), EC 2.7.4.6
   ATP + dUDP <=> ADP + dUTP  (cytosol)
   Genes: YNK1 [YKL067W]

12. Deoxyadenylate kinase, EC 2.7.4.11, 2.7.4.13, 2.7.4.3
   ATP + dAMP <=> ADP + dADP  (cytosol)

13. Insosine kinase, EC 2.7.1.73
   ATP + Inosine => ADP + H + IMP  (cytosol)

14. Nucleoside-diphosphate kinase (ATP:GDP), EC 2.7.4.6
   ATP + GDP <=> ADP + GTP  (cytosol)
   Genes: YNK1 [YKL067W]

15. Nucleoside-diphosphate kinase (ATP:UDP), EC 2.7.4.6
   ATP + UDP <=> ADP + UTP  (cytosol)
   Genes: YNK1 [YKL067W]

16. 5'-nucleotidase (XMP), EC 3.1.3.5
   H2O + Xanthosine 5 phosphate => Phosphate + Xanthosine  (cytosol)

17. 5'-nucleotidase (dCMP), EC 3.1.3.5, 3.1.3.89
   dCMP + H2O => Deoxycytidine + Phosphate  (cytosol)

18. 5'-nucleotidase (dAMP), EC 3.1.3.5, 3.1.3.89
   dAMP + H2O => Deoxyadenosine + Phosphate  (cytosol)

19. 5'-nucleotidase (AMP), EC 3.1.3.5
   AMP + H2O => Adenosine + Phosphate  (cytosol)

20. Nucleoside-triphosphatase (GTP), EC 3.6.1.15, 3.6.1.5, 3.6.5.1
   GTP + H2O => GDP + H + Phosphate  (cytosol)

21. Nucleoside triphosphatase  dGTP, EC 3.6.1, 3.6.1.15
   dGTP + H2O => dGDP + H + Phosphate  (cytosol)

22. Nucleoside diphosphatase  dGDP, EC 3.1.3.5, 3.6.1.6
   dGDP + H2O => dGMP + H + Phosphate  (cytosol)

23. 5'-nucleotidase (dGMP), EC 3.1.3.5, 3.1.3.89
   dGMP + H2O => Deoxyguanosine + Phosphate  (cytosol)

24. Pyrimidine-nucleoside phosphorylase (uracil), EC 2.4.2.2, 2.4.2.3
   Phosphate + Uridine <=> alpha D Ribose 1 phosphate + Uracil  (cytosol)

25. Purine-nucleoside phosphorylase (Guanosine), EC 2.4.2.1, 2.4.2.15
   Guanosine + Phosphate <=> Guanine + alpha D Ribose 1 phosphate  (cytosol)
   Genes: PNP1 [YLR209C]

26. Deoxyuridine kinase (ATP:Deoxyuridine), EC 2.7.1.145, 2.7.1.21
   ATP + Deoxyuridine => ADP + dUMP + H  (cytosol)

27. 5'-nucleotidase (dUMP), EC 3.1.3.5, 3.1.3.89
   dUMP + H2O => Deoxyuridine + Phosphate  (cytosol)

28. Uridylate kinase (dUMP), EC 2.7.4.13, 2.7.4.4, 2.7.4.9
   ATP + dUMP <=> ADP + dUDP  (cytosol)
   Genes: URA6 [YKL024C]

29. Guanosine kinase, EC 2.7.1.73
   ATP + Guanosine => ADP + GMP + H  (cytosol)

30. 5'-nucleotidase (GMP), EC 3.1.3.5
   GMP + H2O => Guanosine + Phosphate  (cytosol)

31. 5'-nucleotidase (dTMP), EC 3.1.3.35, 3.1.3.5, 3.1.3.89
   dTMP + H2O => Phosphate + Thymidine  (cytosol)

32. Thymidine kinase (ATP:thymidine), EC 2.7.1.145, 2.7.1.21
   ATP + Thymidine => ADP + dTMP + H  (cytosol)

Genes: ADK1, CYR1, DCD1, YNK1, PDE2, PDE1, PNP1, URA6